Microbial metabolism in diverse environments - Cupriavidus necator N-1 (part 1 of 4)
KEGG pathway cnc01120
Organism: Cupriavidus necator N-1 (Prokaryotes > Bacteria > Betaproteobacteria > Cupriavidus)
Projected from a reference pathway through KEGG orthologs, so not all of it need apply to this organism.
Class: Pathway map

## Catechol meta-cleavage, catechol => acetyl-CoA / 4-methylcatechol => propanoyl-CoA (module M00569, complete in this genome)
Step 1: Catechol <=> 2-Hydroxymuconate semialdehyde. Catechol + Oxygen <=> 2-Hydroxymuconate semialdehyde (R00816, EC 1.13.11.2). Catalysed by catechol 2,3-dioxygenase: dmpB (CNE_2c04920), CNE_BB2p02130.
Step 2: 2-Hydroxymuconate semialdehyde <=> 2-Hydroxymuconate. 2-Hydroxymuconate semialdehyde + NAD+ + H2O <=> 2-Hydroxymuconate + NADH + H+ (R02762, EC 1.2.1.85). Catalysed by aminomuconate-semialdehyde/2-hydroxymuconate-6-semialdehyde dehydrogenase: dmpC (CNE_2c04930), dmpC1 (CNE_BB1p12000), dmpC2 (CNE_BB1p13290).
Step 3: 2-Hydroxymuconate <=> gamma-Oxalocrotonate (R03966, EC 5.3.2.6). Catalysed by 4-oxalocrotonate tautomerase: CNE_1c26530, CNE_1c31390, dmpI (CNE_2c04960), CNE_BB1p11970, CNE_BB1p13260.
Step 4: gamma-Oxalocrotonate <=> 2-Hydroxy-2,4-pentadienoate. gamma-Oxalocrotonate <=> 2-Hydroxy-2,4-pentadienoate + CO2 (R02602, EC 4.1.1.77). Catalysed by 2-oxo-3-hexenedioate decarboxylase: dmpH (CNE_2c04950), xylI (CNE_BB1p11980), dmpH (CNE_BB1p13270).
Step 5: 2-Hydroxy-2,4-pentadienoate <=> 4-Hydroxy-2-oxopentanoate. 2-Hydroxy-2,4-pentadienoate + H2O <=> 4-Hydroxy-2-oxopentanoate (R02601, EC 4.2.1.80). Catalysed by 2-keto-4-pentenoate hydratase: mhpD2 (CNE_1c17860), CNE_2c11350; 2-oxopent-4-enoate/cis-2-oxohex-4-enoate hydratase: mhpD (CNE_2c04940), xylJ2 (CNE_2c05420), xylJ1 (CNE_BB1p11990), xylJ2 (CNE_BB1p13280).
Step 6: 4-Hydroxy-2-oxopentanoate <=> Pyruvate + Acetaldehyde. Acetaldehyde + Pyruvate <=> 4-Hydroxy-2-oxopentanoate (R00750, EC 4.1.3.39). Catalysed by 4-hydroxy 2-oxovalerate aldolase: CNE_1c17880, mhpE (CNE_2c04980), CNE_BB1p11950, CNE_BB1p13240; 4-hydroxy-2-oxovalerate/4-hydroxy-2-oxohexanoate aldolase: bpHI (CNE_2c05400).
Step 7: Acetaldehyde <=> Acetyl-CoA. Acetaldehyde + CoA + NAD+ <=> Acetyl-CoA + NADH + H+ (R00228, EC 1.2.1.10). Catalysed by acetaldehyde dehydrogenase: CNE_1c17870, mhpF (CNE_2c04970), mhpF1 (CNE_BB1p11960), mhpF2 (CNE_BB1p13250); acetaldehyde/propanal dehydrogenase: CNE_2c05410.
Step 8: New starting compound: 4-Methylcatechol <=> 2-Hydroxy-5-methyl-cis,cis-muconic semialdehyde. 4-Methylcatechol + Oxygen <=> 2-Hydroxy-5-methyl-cis,cis-muconic semialdehyde (R05295, EC 1.13.11.2). Catalysed by catechol 2,3-dioxygenase: dmpB, CNE_BB2p02130.
Step 9: 2-Hydroxy-5-methyl-cis,cis-muconic semialdehyde <=> 2-Hydroxy-5-methyl-cis,cis-muconate. 2-Hydroxy-5-methyl-cis,cis-muconic semialdehyde + NAD+ + H2O <=> 2-Hydroxy-5-methyl-cis,cis-muconate + NADH + H+ (R05353, EC 1.2.1.85). Catalysed by aminomuconate-semialdehyde/2-hydroxymuconate-6-semialdehyde dehydrogenase: dmpC, dmpC1, dmpC2.
Step 10: 2-Hydroxy-5-methyl-cis,cis-muconate <=> 2-Oxo-5-methyl-cis-muconate (R05389, EC 5.3.2.6). Catalysed by 4-oxalocrotonate tautomerase: CNE_1c26530, CNE_1c31390, dmpI, CNE_BB1p11970, CNE_BB1p13260.
Step 11: 2-Oxo-5-methyl-cis-muconate <=> 2-Hydroxy-cis-hex-2,4-dienoate. 2-Oxo-5-methyl-cis-muconate <=> 2-Hydroxy-cis-hex-2,4-dienoate + CO2 (R05374, EC 4.1.1.77). Catalysed by 2-oxo-3-hexenedioate decarboxylase: dmpH, xylI.
Step 12: 2-Hydroxy-cis-hex-2,4-dienoate <=> 4-Hydroxy-2-oxohexanoic acid. 2-Hydroxy-cis-hex-2,4-dienoate + H2O <=> 4-Hydroxy-2-oxohexanoic acid (R05864, EC 4.2.1.132). Catalysed by 2-oxopent-4-enoate/cis-2-oxohex-4-enoate hydratase: mhpD, xylJ2, xylJ1.
Step 13: 4-Hydroxy-2-oxohexanoic acid <=> Pyruvate + Propanal. Propanal + Pyruvate <=> 4-Hydroxy-2-oxohexanoic acid (R05298, EC 4.1.3.43). Catalysed by 4-hydroxy-2-oxovalerate/4-hydroxy-2-oxohexanoate aldolase: bpHI.
Step 14: Propanal <=> Propanoyl-CoA. Propanal + NAD+ + CoA <=> Propanoyl-CoA + NADH + H+ (R09097, EC 1.2.1.87). Catalysed by acetaldehyde/propanal dehydrogenase: CNE_2c05410.

## Reductive pentose phosphate cycle (Calvin cycle) (module M00165, complete in this genome)
Step 1: CO2 + D-Ribulose 1,5-bisphosphate <=> 3-Phospho-D-glycerate. D-Ribulose 1,5-bisphosphate + CO2 + H2O <=> 2 3-Phospho-D-glycerate (R00024, EC 4.1.1.39). Catalysed by ribulose-bisphosphate carboxylase large chain: cbbL (CNE_2c13530); ribulose-bisphosphate carboxylase small chain: cbbS (CNE_2c13520).
Step 2: 3-Phospho-D-glycerate <=> 3-Phospho-D-glyceroyl phosphate. ATP + 3-Phospho-D-glycerate <=> ADP + 3-Phospho-D-glyceroyl phosphate (R01512, EC 2.7.2.3). Catalysed by phosphoglycerate kinase: CNE_1c05930, cbbK (CNE_2c13430).
Step 3: 3-Phospho-D-glyceroyl phosphate <=> D-Glyceraldehyde 3-phosphate. D-Glyceraldehyde 3-phosphate + Orthophosphate + NAD+ <=> 3-Phospho-D-glyceroyl phosphate + NADH + H+ (R01061, EC 1.2.1.12). Catalysed by glyceraldehyde 3-phosphate dehydrogenase (phosphorylating): gapA (CNE_1c31020), cbbG (CNE_2c13440).
Step 4: D-Glyceraldehyde 3-phosphate <=> Glycerone phosphate (R01015, EC 5.3.1.1). Catalysed by triosephosphate isomerase (TIM): tpiA (CNE_1c09900).
Step 5: D-Glyceraldehyde 3-phosphate + Glycerone phosphate <=> D-Fructose 1,6-bisphosphate. D-Fructose 1,6-bisphosphate <=> Glycerone phosphate + D-Glyceraldehyde 3-phosphate (R01068, EC 4.1.2.13). Catalysed by fructose-bisphosphate aldolase, class I: fbaB (CNE_2c03050); fructose-bisphosphate aldolase, class II: fbaB (CNE_1c05950), cbbA (CNE_2c13420).
Step 6: D-Fructose 1,6-bisphosphate <=> D-Fructose 6-phosphate. D-Fructose 1,6-bisphosphate + H2O <=> D-Fructose 6-phosphate + Orthophosphate (R00762, EC 3.1.3.11). Catalysed by fructose-1,6-bisphosphatase I / sedoheptulose-1,7-bisphosphatase: cbbF (CNE_2c13480); fructose-1,6-bisphosphatase I: fbp (CNE_1c09420).
Step 7: D-Fructose 6-phosphate + D-Glyceraldehyde 3-phosphate <=> D-Erythrose 4-phosphate + D-Xylulose 5-phosphate (R01067, EC 2.2.1.1). Catalysed by transketolase: tktA (CNE_1c31030), cbbT (CNE_2c13460), CNE_BB1p07970, CNE_BB1p07980.
Step 8: D-Erythrose 4-phosphate + Glycerone phosphate <=> Sedoheptulose 1,7-bisphosphate. Sedoheptulose 1,7-bisphosphate <=> Glycerone phosphate + D-Erythrose 4-phosphate (R01829, EC 4.1.2.13). Catalysed by fructose-bisphosphate aldolase, class I: fbaB; fructose-bisphosphate aldolase, class II: fbaB, cbbA.
Step 9: From the product of step 7: D-Erythrose 4-phosphate + D-Fructose 6-phosphate <=> Sedoheptulose 7-phosphate + D-Glyceraldehyde 3-phosphate. Sedoheptulose 7-phosphate + D-Glyceraldehyde 3-phosphate <=> D-Erythrose 4-phosphate + D-Fructose 6-phosphate (R08575, EC 2.2.1.2). Catalysed by transaldolase: rpiA (CNE_1c22560).
Step 10: From the product of step 8: Sedoheptulose 1,7-bisphosphate <=> Sedoheptulose 7-phosphate. Sedoheptulose 1,7-bisphosphate + H2O <=> Sedoheptulose 7-phosphate + Orthophosphate (R01845, EC 3.1.3.11, 3.1.3.37). Catalysed by fructose-1,6-bisphosphatase I / sedoheptulose-1,7-bisphosphatase: cbbF.
Step 11: Sedoheptulose 7-phosphate + D-Glyceraldehyde 3-phosphate <=> D-Ribose 5-phosphate + D-Xylulose 5-phosphate (R01641, EC 2.2.1.1). Catalysed by transketolase: tktA, cbbT, CNE_BB1p07970, CNE_BB1p07980.
Step 12: D-Ribose 5-phosphate <=> D-Ribulose 5-phosphate (R01056, EC 5.3.1.6). Catalysed by ribose 5-phosphate isomerase A: tal (CNE_1c22550).
Step 13: From the product of step 11: D-Xylulose 5-phosphate <=> D-Ribulose 5-phosphate. D-Ribulose 5-phosphate <=> D-Xylulose 5-phosphate (R01529, EC 5.1.3.1). Catalysed by ribulose-phosphate 3-epimerase: cbbE (CNE_1c32540), cbbE (CNE_2c13490).
Step 14: D-Ribulose 5-phosphate <=> D-Ribulose 1,5-bisphosphate. ATP + D-Ribulose 5-phosphate <=> ADP + D-Ribulose 1,5-bisphosphate (R01523, EC 2.7.1.19). Catalysed by phosphoribulokinase: cbbP (CNE_2c13470).

## Benzoate degradation, benzoate => catechol / methylbenzoate => methylcatechol (module M00551, complete in this genome)
Step 1: Benzoate <=> (1R,6S)-1,6-Dihydroxycyclohexa-2,4-diene-1-carboxylate. Benzoate + NADH + H+ + Oxygen <=> (1R,6S)-1,6-Dihydroxycyclohexa-2,4-diene-1-carboxylate + NAD+ (R05621, EC 1.14.12.10). Catalysed by benzoate/toluate 1,2-dioxygenase subunit alpha: benA (CNE_1c19330); benzoate/toluate 1,2-dioxygenase subunit beta: benB (CNE_1c19320); benzoate/toluate 1,2-dioxygenase reductase component: mmoC (CNE_1c17790), benC (CNE_1c19310).
Step 2: (1R,6S)-1,6-Dihydroxycyclohexa-2,4-diene-1-carboxylate <=> Catechol. (1R,6S)-1,6-Dihydroxycyclohexa-2,4-diene-1-carboxylate + NAD+ <=> Catechol + NADH + CO2 + H+ (R00813, EC 1.3.1.25). Catalysed by dihydroxycyclohexadiene carboxylate dehydrogenase: benD (CNE_1c19300).
Step 3: New starting compound: Toluate <=> cis-1,2-Dihydroxy-4-methylcyclohexa-3,5-diene-1-carboxylate. Toluate + Oxygen + NADH + H+ <=> cis-1,2-Dihydroxy-4-methylcyclohexa-3,5-diene-1-carboxylate + NAD+ (R05290, EC 1.14.12.-). Catalysed by benzoate/toluate 1,2-dioxygenase subunit alpha: benA; benzoate/toluate 1,2-dioxygenase subunit beta: benB; benzoate/toluate 1,2-dioxygenase reductase component: mmoC, benC.
Step 4: cis-1,2-Dihydroxy-4-methylcyclohexa-3,5-diene-1-carboxylate <=> 4-Methylcatechol. cis-1,2-Dihydroxy-4-methylcyclohexa-3,5-diene-1-carboxylate + NAD+ <=> 4-Methylcatechol + CO2 + NADH + H+ (R05292, EC 1.3.1.67). Catalysed by dihydroxycyclohexadiene carboxylate dehydrogenase: benD.
Step 5: New starting compound: o-Toluate <=> 1,2-Dihydroxy-6-methylcyclohexa-3,5-dienecarboxylate. o-Toluate + Oxygen + NADH + H+ <=> 1,2-Dihydroxy-6-methylcyclohexa-3,5-dienecarboxylate + NAD+ (R05428, EC 1.14.12.-). Catalysed by benzoate/toluate 1,2-dioxygenase subunit alpha: benA; benzoate/toluate 1,2-dioxygenase subunit beta: benB; benzoate/toluate 1,2-dioxygenase reductase component: mmoC, benC.
Step 6: 1,2-Dihydroxy-6-methylcyclohexa-3,5-dienecarboxylate <=> 2,3-Dihydroxytoluene. 1,2-Dihydroxy-6-methylcyclohexa-3,5-dienecarboxylate + NAD+ <=> 2,3-Dihydroxytoluene + NADH + CO2 + H+ (R05314, EC 1.3.1.68). Catalysed by dihydroxycyclohexadiene carboxylate dehydrogenase: benD.
Step 7: New starting compound: m-Methylbenzoate <=> 1,6-Dihydroxy-5-methylcyclohexa-2,4-dienecarboxylate. m-Methylbenzoate + NADH + Oxygen + H+ <=> 1,6-Dihydroxy-5-methylcyclohexa-2,4-dienecarboxylate + NAD+ (R05665, EC 1.14.12.-). Catalysed by benzoate/toluate 1,2-dioxygenase subunit alpha: benA; benzoate/toluate 1,2-dioxygenase subunit beta: benB; benzoate/toluate 1,2-dioxygenase reductase component: mmoC, benC.
Step 8: 1,6-Dihydroxy-5-methylcyclohexa-2,4-dienecarboxylate <=> 2,3-Dihydroxytoluene. 1,6-Dihydroxy-5-methylcyclohexa-2,4-dienecarboxylate + NAD+ <=> 2,3-Dihydroxytoluene + CO2 + NADH + H+ (R05309, EC 1.3.1.-). Catalysed by dihydroxycyclohexadiene carboxylate dehydrogenase: benD.

## Trans-cinnamate degradation, trans-cinnamate => acetyl-CoA (module M00545, complete in this genome)
Step 1: trans-Cinnamate <=> cis-3-(3-Carboxyethenyl)-3,5-cyclohexadiene-1,2-diol. trans-Cinnamate + Oxygen + NADH + H+ <=> cis-3-(3-Carboxyethenyl)-3,5-cyclohexadiene-1,2-diol + NAD+ (R06783, EC 1.14.12.19). Catalysed by 3-phenylpropionate/trans-cinnamate dioxygenase ferredoxin reductase component: CNE_1c16380, bedA (CNE_1c17570), hcaD (CNE_2c07500), thcD (CNE_BB1p12720); 3-phenylpropionate/trans-cinnamate dioxygenase ferredoxin component: CNE_2c07510, sufR (CNE_2c15200).
Step 2: cis-3-(3-Carboxyethenyl)-3,5-cyclohexadiene-1,2-diol <=> trans-2,3-Dihydroxycinnamate. Reaction R06785. No gene is listed for this step.
Step 3: From the substrate of step 1: trans-Cinnamate => trans-3-Hydroxycinnamate. Reaction R06781. No gene is listed for this step.
Step 4: trans-3-Hydroxycinnamate <=> trans-2,3-Dihydroxycinnamate. trans-3-Hydroxycinnamate + Oxygen + NADH + H+ <=> trans-2,3-Dihydroxycinnamate + H2O + NAD+ (R06787, EC 1.14.13.127). Catalysed by 3-(3-hydroxy-phenyl)propionate hydroxylase: mhpA1 (CNE_2c15470), mhpA2 (CNE_2c24670), mhpA (CNE_BB1p14220).
Step 5: trans-2,3-Dihydroxycinnamate <=> 2-Hydroxy-6-ketononatrienedioate. trans-2,3-Dihydroxycinnamate + Oxygen <=> 2-Hydroxy-6-ketononatrienedioate (R06788, EC 1.13.11.16). Catalysed by 2,3-dihydroxyphenylpropionate 1,2-dioxygenase: mhpB (CNE_1c17850).
Step 6: 2-Hydroxy-6-ketononatrienedioate <=> 2-Hydroxy-2,4-pentadienoate. 2-Hydroxy-6-ketononatrienedioate + H2O <=> 2-Hydroxy-2,4-pentadienoate + Fumarate (R06789, EC 3.7.1.14). Catalysed by 2-hydroxy-6-oxonona-2,4-dienedioate hydrolase: mhpC (CNE_1c17890).
Step 7: 2-Hydroxy-2,4-pentadienoate <=> 4-Hydroxy-2-oxopentanoate. Reaction R02601 (mhpD2, CNE_2c11350, mhpD, xylJ2, xylJ1), as in step 5 of module M00569.
Step 8: 4-Hydroxy-2-oxopentanoate <=> Acetaldehyde. Reaction R00750 (CNE_1c17880, mhpE, CNE_BB1p11950, CNE_BB1p13240, bpHI), as in step 6 of module M00569.
Step 9: Acetaldehyde <=> Acetyl-CoA. Reaction R00228 (CNE_1c17870, mhpF, mhpF1, mhpF2, CNE_2c05410), as in step 7 of module M00569.

## Methylcitrate cycle (module M00982, complete in this genome)
Step 1: Oxaloacetate + Propanoyl-CoA <=> 2-Methylcitrate. 2-Methylcitrate + CoA <=> Propanoyl-CoA + Oxaloacetate + H2O (R00931, EC 2.3.3.5). Catalysed by 2-methylcitrate synthase: prpC1 (CNE_1c18850), prpC2 (CNE_1c25190).
Step 2: 2-Methylcitrate <=> 2-Methyl-trans-aconitate. 2-Methylcitrate <=> 2-Methyl-trans-aconitate + H2O (R11263, EC 4.2.1.117). Catalysed by 2-methylcitrate dehydratase (2-methyl-trans-aconitate forming): acnA (CNE_1c18860).
Step 3: 2-Methyl-trans-aconitate <=> (Z)-But-2-ene-1,2,3-tricarboxylate (R11264, EC 5.3.3.-). Catalysed by 2-methylaconitate isomerase: mii (CNE_1c18870).
Alternative to steps 2-3: 2-Methylcitrate <=> (Z)-But-2-ene-1,2,3-tricarboxylate. 2-Methylcitrate <=> (Z)-But-2-ene-1,2,3-tricarboxylate + H2O (R04424, EC 4.2.1.79). Catalysed by 2-methylcitrate dehydratase: prpD (CNE_1c18880).
Step 4: (Z)-But-2-ene-1,2,3-tricarboxylate <=> (2S,3R)-3-Hydroxybutane-1,2,3-tricarboxylate. (2S,3R)-3-Hydroxybutane-1,2,3-tricarboxylate <=> (Z)-But-2-ene-1,2,3-tricarboxylate + H2O (R04425, EC 4.2.1.99). Catalysed by aconitate hydratase 2 / 2-methylisocitrate dehydratase: acnB (CNE_2c05150); aconitate hydratase A / 2-methylisocitrate dehydratase: acn (CNE_1c25210), acnA (CNE_BB1p05470), acnA (CNE_BB2p01580).
Step 5: (2S,3R)-3-Hydroxybutane-1,2,3-tricarboxylate <=> Succinate. (2S,3R)-3-Hydroxybutane-1,2,3-tricarboxylate <=> Pyruvate + Succinate (R00409, EC 4.1.3.30). Catalysed by isocitrate/methylisocitrate lyase: iclA (CNE_1c21150), aceA (CNE_1c21320); methylisocitrate lyase: prpB (CNE_1c18840).
Step 6: Succinate <=> Fumarate. Quinone + Succinate <=> Hydroquinone + Fumarate (R02164, EC 1.3.5.1). Catalysed by succinate dehydrogenase flavoprotein subunit: sdhA (CNE_1c25130); succinate dehydrogenase iron-sulfur subunit: sdhB (CNE_1c25120); succinate dehydrogenase cytochrome b subunit: sdhC (CNE_1c25150); succinate dehydrogenase membrane anchor subunit: sdhD (CNE_1c25140); succinate dehydrogenase flavoprotein subunit: CNE_BB1p00480; succinate dehydrogenase iron-sulfur subunit: frdB (CNE_BB1p00450); succinate dehydrogenase subunit C: CNE_BB1p00460; succinate dehydrogenase subunit D: CNE_BB1p00470.
Step 7: Fumarate <=> (S)-Malate. (S)-Malate <=> Fumarate + H2O (R01082, EC 4.2.1.2). Catalysed by fumarate hydratase, class I: fumA (CNE_1c24130); fumarate hydratase, class II: fumC1 (CNE_2c00900), fumC2 (CNE_2c16030).
Step 8: (S)-Malate <=> Oxaloacetate. (S)-Malate + NAD+ <=> Oxaloacetate + NADH + H+ (R00342, EC 1.1.1.37). Catalysed by malate dehydrogenase: mdh (CNE_1c25170).

## Nicotinate degradation, nicotinate => fumarate (module M00622, complete in this genome)
Step 1: Nicotinate <=> 6-Hydroxynicotinate. Nicotinate + H2O + 2 Ferricytochrome <=> 6-Hydroxynicotinate + 2 Ferrocytochrome + 2 H+ (R09473, EC 1.17.2.1). Catalysed by nicotinate dehydrogenase subunit A: iorA1 (CNE_1c08710); nicotinate dehydrogenase subunit B: adhB1 (CNE_1c08700), iorB1 (CNE_1c08780).
Step 2: 6-Hydroxynicotinate <=> 2,5-Dihydroxypyridine. 6-Hydroxynicotinate + NADH + Oxygen + H+ <=> 2,5-Dihydroxypyridine + NAD+ + CO2 + H2O (R08764, EC 1.14.13.114). Catalysed by 6-hydroxynicotinate 3-monooxygenase: CNE_1c08720.
Step 3: 2,5-Dihydroxypyridine <=> N-Formylmaleamic acid. 2,5-Dihydroxypyridine + Oxygen <=> N-Formylmaleamic acid (R09125, EC 1.13.11.9). Catalysed by 2,5-dihydroxypyridine 5,6-dioxygenase: CNE_1c08750, CNE_1c27100, CNE_2c07610.
Step 4: N-Formylmaleamic acid <=> Maleamate. N-Formylmaleamic acid + H2O <=> Maleamate + Formate (R09126, EC 3.5.1.106). Catalysed by N-formylmaleamate deformylase: CNE_1c08740, CNE_2c07600.
Step 5: Maleamate <=> Maleic acid. Maleic acid + Ammonia <=> Maleamate + H2O (R03540, EC 3.5.1.107). Catalysed by maleamate amidohydrolase: CNE_1c08760, CNE_2c07620.
Step 6: Maleic acid <=> Fumarate (R01087, EC 5.2.1.1). Catalysed by maleate isomerase: CNE_1c00660, CNE_1c08730, CNE_1c17500, CNE_2c07590, CNE_2c20830.

## Entner-Doudoroff pathway, glucose-6P => glyceraldehyde-3P + pyruvate (module M00008, complete in this genome)
Step 1: beta-D-Glucose 6-phosphate <=> D-Glucono-1,5-lactone 6-phosphate. beta-D-Glucose 6-phosphate + NADP+ <=> D-Glucono-1,5-lactone 6-phosphate + NADPH + H+ (R02736, EC 1.1.1.363, 1.1.1.49). Catalysed by glucose-6-phosphate 1-dehydrogenase: zwf (CNE_1c03290), zwf1 (CNE_2c15000), zwf2 (CNE_2c24760).
Step 2: D-Glucono-1,5-lactone 6-phosphate <=> 6-Phospho-D-gluconate. D-Glucono-1,5-lactone 6-phosphate + H2O <=> 6-Phospho-D-gluconate (R02035, EC 3.1.1.31). Catalysed by 6-phosphogluconolactonase: pgl (CNE_2c24750); 6-phosphogluconolactonase: CNE_BB1p05850.
Step 3: 6-Phospho-D-gluconate <=> 2-Dehydro-3-deoxy-6-phospho-D-gluconate. 6-Phospho-D-gluconate <=> 2-Dehydro-3-deoxy-6-phospho-D-gluconate + H2O (R02036, EC 4.2.1.12). Catalysed by phosphogluconate dehydratase: edd (CNE_1c11240), edd (CNE_2c24770).
Step 4: 2-Dehydro-3-deoxy-6-phospho-D-gluconate <=> D-Glyceraldehyde 3-phosphate + Pyruvate (R05605, EC 4.1.2.14). Catalysed by 2-dehydro-3-deoxyphosphogluconate aldolase / (4S)-4-hydroxy-2-oxoglutarate aldolase: eda (CNE_2c11840).

## Assimilatory sulfate reduction, sulfate => H2S (module M00176, complete in this genome)
Step 1: Sulfate <=> Adenylyl sulfate. ATP + Sulfate <=> Diphosphate + Adenylyl sulfate (R00529, EC 2.7.7.4). Catalysed by bifunctional enzyme CysN/CysC: cysN (CNE_2c05710); sulfate adenylyltransferase subunit 1: cysN (CNE_1c29450); sulfate adenylyltransferase subunit 2: cysD (CNE_1c29460), cysD (CNE_2c05720).
Step 2: Adenylyl sulfate <=> 3'-Phosphoadenylyl sulfate. ATP + Adenylyl sulfate <=> ADP + 3'-Phosphoadenylyl sulfate (R00509, EC 2.7.1.25). Catalysed by bifunctional enzyme CysN/CysC: cysN.
Step 3: 3'-Phosphoadenylyl sulfate <=> Sulfite. Thioredoxin + 3'-Phosphoadenylyl sulfate <=> Thioredoxin disulfide + Sulfite + Adenosine 3',5'-bisphosphate (R02021, EC 1.8.4.8). Catalysed by phosphoadenosine phosphosulfate reductase: cysH (CNE_1c29470).
Step 4: Sulfite <=> Hydrogen sulfide. Hydrogen sulfide + 3 NADP+ + 3 H2O <=> Sulfite + 3 NADPH + 3 H+ (R00858, EC 1.8.1.2). Catalysed by sulfite reductase (NADPH) flavoprotein alpha-component: cysJ (CNE_2c23990); sulfite reductase (NADPH) hemoprotein beta-component: sir (CNE_1c16560), cysI (CNE_1c29490).

## Catechol ortho-cleavage, catechol => 3-oxoadipate (module M00568, complete in this genome)
Step 1: Catechol <=> cis,cis-Muconate. Catechol + Oxygen <=> cis,cis-Muconate (R00817, EC 1.13.11.1). Catalysed by catechol 1,2-dioxygenase: catA1 (CNE_1c17610), catA2 (CNE_1c19340), catA (CNE_BB1p12410), pcaH1 (CNE_BB2p00480), pcaH2 (CNE_BB2p02630).
Step 2: cis,cis-Muconate <=> (S)-5-Oxo-2,5-dihydrofuran-2-acetate (R06989, EC 5.5.1.1). Catalysed by muconate cycloisomerase: catB (CNE_1c19360), catB (CNE_2c04820).
Step 3: (S)-5-Oxo-2,5-dihydrofuran-2-acetate <=> 2-Oxo-2,3-dihydrofuran-5-acetate (R06990, EC 5.3.3.4). Catalysed by muconolactone D-isomerase: catC (CNE_1c19370), catC (CNE_2c15850), mmlJ (CNE_BB1p02710).
Step 4: 2-Oxo-2,3-dihydrofuran-5-acetate <=> 3-Oxoadipate. 2-Oxo-2,3-dihydrofuran-5-acetate + H2O <=> 3-Oxoadipate (R02991, EC 3.1.1.24). Catalysed by 3-oxoadipate enol-lactonase: catD1 (CNE_1c01380), catD2 (CNE_1c19380), catD (CNE_2c15840); 3-oxoadipate enol-lactonase / 4-carboxymuconolactone decarboxylase: pcaCD (CNE_2c22560).

## Toluene degradation, toluene => benzoate (module M00538, complete in this genome)
Step 1: Toluene <=> Benzyl alcohol. Benzyl alcohol + 2 Oxidized ferredoxin + H2O <=> Toluene + Oxygen + 2 Reduced ferredoxin + 2 H+ (R02550, EC 1.14.13.-). Catalysed by toluene monooxygenase system protein A: tmoA (CNE_BB1p12360); toluene monooxygenase system protein B: tmoB (CNE_BB1p12350); toluene monooxygenase system ferredoxin subunit: tbcC (CNE_BB1p12340); toluene monooxygenase system protein D: tmoD (CNE_BB1p12330); toluene monooxygenase system protein E: tmoE (CNE_BB1p12320); toluene monooxygenase electron transfer component: tmoF (CNE_BB1p12310).
Step 2: Benzyl alcohol <=> Benzaldehyde. Benzyl alcohol + NAD+ <=> Benzaldehyde + NADH + H+ (R01763, EC 1.1.1.90). Catalysed by aryl-alcohol dehydrogenase: xylB1 (CNE_BB1p08740), xylB2 (CNE_BB1p09200).
Step 3: Benzaldehyde <=> Benzoate. Benzaldehyde + NAD+ + H2O <=> Benzoate + NADH + H+ (R01419, EC 1.2.1.28). Catalysed by benzaldehyde dehydrogenase (NAD): doxF (CNE_1c10580).

## Dissimilatory nitrate reduction, nitrate => ammonia (module M00530, complete in this genome)
Step 1: Nitrate => Nitrite. Nitrite + Acceptor + H2O <=> Nitrate + Reduced acceptor (R00798, EC 1.7.99.-). Catalysed by nitrate reductase / nitrite oxidoreductase, alpha subunit: narG (CNE_2c22330); nitrate reductase / nitrite oxidoreductase, beta subunit: narH (CNE_2c22340); assimilatory nitrate reductase catalytic subunit: nasA (CNE_2c07230); nitrate reductase gamma subunit: narI (CNE_2c22360); nitrate reductase (cytochrome): napA (CNE_2c07810); nitrate reductase (cytochrome), electron transfer subunit: napB (CNE_2c07800). Alternatively: Nitrate + Hydroquinone <=> Nitrite + Quinone + H2O (R09497, EC 1.7.5.1). Catalysed by nitrate reductase / nitrite oxidoreductase, alpha subunit: narG; nitrate reductase / nitrite oxidoreductase, beta subunit: narH; nitrate reductase gamma subunit: narI. Alternatively: 2 Ferrocytochrome + Nitrate <=> 2 Ferricytochrome + Nitrite + H2O (R03071, EC 1.9.6.1). Catalysed by nitrate reductase (cytochrome): napA.
Step 2: Nitrite <=> Ammonia. Ammonia + 3 NAD+ + 2 H2O <=> Nitrite + 3 NADH + 3 H+ (R00787, EC 1.7.1.15, 1.7.1.4). Catalysed by nitrite reductase (NADH) large subunit: nirB (CNE_2c07260); nitrite reductase (NADH) small subunit: nirD1 (CNE_2c07250); nitrite reductase [NAD(P)H] large subunit: nasD (CNE_2c07240).

## Phthalate degradation, phthalate => protocatechuate (module M00623, complete in this genome)
Step 1: Phthalate <=> cis-4,5-Dihydroxycyclohexa-1(6),2-diene-1,2-dicarboxylate. Phthalate + Oxygen + NADH + H+ <=> cis-4,5-Dihydroxycyclohexa-1(6),2-diene-1,2-dicarboxylate + NAD+ (R03630, EC 1.14.12.7). Catalysed by phthalate 4,5-dioxygenase: pht1 (CNE_2c21230); phthalate 4,5-dioxygenase reductase component: ophA (CNE_2c21260).
Step 2: cis-4,5-Dihydroxycyclohexa-1(6),2-diene-1,2-dicarboxylate <=> 4,5-Dihydroxyphthalate. cis-4,5-Dihydroxycyclohexa-1(6),2-diene-1,2-dicarboxylate + NAD+ <=> 4,5-Dihydroxyphthalate + NADH + H+ (R05275, EC 1.3.1.64). Catalysed by phthalate 4,5-cis-dihydrodiol dehydrogenase: pht2 (CNE_2c21270).
Step 3: 4,5-Dihydroxyphthalate <=> 3,4-Dihydroxybenzoate. 4,5-Dihydroxyphthalate <=> 3,4-Dihydroxybenzoate + CO2 (R01635, EC 4.1.1.55). Catalysed by 4,5-dihydroxyphthalate decarboxylase: phtD (CNE_2c21240), phtD (CNE_BB2p00930).

## Benzene degradation, benzene => catechol (module M00548, complete in this genome)
Step 1: Benzene <=> Phenol. Benzene + Oxygen + NADH + H+ <=> Phenol + NAD+ + H2O (R10042, EC 1.14.13.244). Catalysed by phenol/toluene 2-monooxygenase (NADH) P3/A3: poxD (CNE_2c04880); phenol/toluene 2-monooxygenase (NADH) P1/A1: poxB (CNE_2c04860); phenol/toluene 2-monooxygenase (NADH) P2/A2: poxC (CNE_2c04870); phenol/toluene 2-monooxygenase (NADH) P4/A4: poxE (CNE_2c04890); phenol/toluene 2-monooxygenase (NADH) P5/A5: poxF (CNE_2c04900); phenol/toluene 2-monooxygenase (NADH) P0/A0: poxA (CNE_2c04850).
Step 2: Phenol <=> Catechol. Phenol + Oxygen + NADH + H+ <=> Catechol + NAD+ + H2O (R10043, EC 1.14.13.244). Catalysed by phenol/toluene 2-monooxygenase (NADH) P3/A3: poxD; phenol/toluene 2-monooxygenase (NADH) P1/A1: poxB; phenol/toluene 2-monooxygenase (NADH) P2/A2: poxC; phenol/toluene 2-monooxygenase (NADH) P4/A4: poxE; phenol/toluene 2-monooxygenase (NADH) P5/A5: poxF; phenol/toluene 2-monooxygenase (NADH) P0/A0: poxA.

## Phosphate acetyltransferase-acetate kinase pathway, acetyl-CoA => acetate (module M00579, complete in this genome)
Step 1: Acetyl-CoA <=> Acetyl phosphate. Acetyl-CoA + Orthophosphate <=> CoA + Acetyl phosphate (R00230, EC 2.3.1.8). Catalysed by phosphate acetyltransferase: pta (CNE_1c06580), pta (CNE_2c18270), pta (CNE_BB1p10910).
Step 2: Acetyl phosphate <=> Acetate. ATP + Acetate <=> ADP + Acetyl phosphate (R00315, EC 2.7.2.1). Catalysed by acetate kinase: ackA (CNE_1c06570), ackA (CNE_BB1p10900).

## Pentose phosphate pathway (Pentose phosphate cycle) (module M00004, partly present)
Step 1: beta-D-Glucose 6-phosphate <=> D-Glucono-1,5-lactone 6-phosphate. Reaction R02736 (zwf, zwf1, zwf2), as in step 1 of module M00008. Alternatively: beta-D-Glucose 6-phosphate + NAD+ <=> D-Glucono-1,5-lactone 6-phosphate + NADH + H+ (R10907, EC 1.1.1.363). Catalysed by glucose-6-phosphate 1-dehydrogenase: zwf, zwf1, zwf2.
Step 2: D-Glucono-1,5-lactone 6-phosphate <=> 6-Phospho-D-gluconate. Reaction R02035 (pgl, CNE_BB1p05850), as in step 2 of module M00008.
Step 3: 6-Phospho-D-gluconate <=> D-Ribulose 5-phosphate. Reaction R01528 or R10221. No gene is listed for this step.
Step 4: D-Ribulose 5-phosphate <=> D-Xylulose 5-phosphate. Reaction R01529 (cbbE), as in step 13 of module M00165.
Step 5: From the product of step 3: D-Ribulose 5-phosphate <=> D-Ribose 5-phosphate. Reaction R01056 (tal), as in step 12 of module M00165.
Step 6: D-Ribose 5-phosphate + D-Xylulose 5-phosphate <=> Sedoheptulose 7-phosphate + D-Glyceraldehyde 3-phosphate. Reaction R01641 (tktA, cbbT, CNE_BB1p07970, CNE_BB1p07980), as in step 11 of module M00165.
Step 7: Sedoheptulose 7-phosphate + D-Glyceraldehyde 3-phosphate <=> D-Erythrose 4-phosphate + D-Fructose 6-phosphate. Reaction R08575 (rpiA), as in step 9 of module M00165.
Step 8: D-Erythrose 4-phosphate + D-Xylulose 5-phosphate <=> D-Fructose 6-phosphate + D-Glyceraldehyde 3-phosphate. Reaction R01067 (tktA, cbbT, CNE_BB1p07970, CNE_BB1p07980), as in step 7 of module M00165.
Step 9: D-Fructose 6-phosphate <=> alpha-D-Glucose 6-phosphate. alpha-D-Glucose 6-phosphate <=> D-Fructose 6-phosphate (R13199, EC 5.3.1.9). Catalysed by glucose-6-phosphate isomerase: pgi1 (CNE_1c03310), pgi3 (CNE_1c15270), pgi (CNE_2c15010).
Step 10: alpha-D-Glucose 6-phosphate <=> beta-D-Glucose 6-phosphate (R02739, EC 5.3.1.9). Catalysed by glucose-6-phosphate isomerase: pgi1, pgi3, pgi.

## Reductive citrate cycle (Arnon-Buchanan cycle) (module M00173, partly present)
Step 1: Acetyl-CoA <=> Pyruvate. Reaction R01196 or R10866. No gene is listed for this step.
Step 2: Pyruvate <=> Phosphoenolpyruvate. ATP + Pyruvate + H2O <=> AMP + Phosphoenolpyruvate + Orthophosphate (R00199, EC 2.7.9.2). Catalysed by pyruvate, water dikinase: ppsA (CNE_1c19760).
Step 3: Phosphoenolpyruvate <=> Oxaloacetate. Orthophosphate + Oxaloacetate <=> H2O + Phosphoenolpyruvate + CO2 (R00345, EC 4.1.1.31). Catalysed by phosphoenolpyruvate carboxylase: ppc (CNE_1c28710).
Alternative to steps 2-3: Pyruvate <=> Oxaloacetate. ATP + Pyruvate + HCO3- <=> ADP + Orthophosphate + Oxaloacetate (R00344, EC 6.4.1.1). Catalysed by pyruvate carboxylase: pyc1 (CNE_1c12350), pyc1 (CNE_BB1p09460), pyc2 (CNE_BB1p09790).
Step 4: Oxaloacetate <=> (S)-Malate. Reaction R00342 (mdh), as in step 8 of module M00982.
Step 5: (S)-Malate <=> Fumarate. Reaction R01082 (fumA, fumC1, fumC2), as in step 7 of module M00982.
Step 6: Fumarate <=> Succinate. Reaction R02164 (sdhA, sdhB, sdhC, sdhD, CNE_BB1p00480, frdB, CNE_BB1p00460, CNE_BB1p00470), as in step 6 of module M00982.
Step 7: Succinate <=> Succinyl-CoA. ATP + Succinate + CoA <=> ADP + Orthophosphate + Succinyl-CoA (R00405, EC 6.2.1.5). Catalysed by succinyl-CoA synthetase alpha subunit: sucD1 (CNE_1c05700); succinyl-CoA synthetase beta subunit: sucC (CNE_1c05690).
Step 8: Succinyl-CoA <=> 2-Oxoglutarate. Reaction R01197. No gene is listed for this step.
Step 9: 2-Oxoglutarate <=> Isocitrate. Isocitrate + NADP+ <=> 2-Oxoglutarate + CO2 + NADPH + H+ (R00267, EC 1.1.1.42). Catalysed by isocitrate dehydrogenase: icd (CNE_1c30120), icd (CNE_2c18920).
Step 10: Isocitrate <=> cis-Aconitate. Isocitrate <=> cis-Aconitate + H2O (R01900, EC 4.2.1.3). Catalysed by aconitate hydratase: acn, acnA; aconitate hydratase 2 / 2-methylisocitrate dehydratase: acnB.
Step 11: cis-Aconitate <=> Citrate. Citrate <=> cis-Aconitate + H2O (R01325, EC 4.2.1.3). Catalysed by aconitate hydratase: acn, acnA; aconitate hydratase 2 / 2-methylisocitrate dehydratase: acnB.
Step 12: Citrate <=> (3S)-Citryl-CoA. Reaction R01322. No gene is listed for this step.
Step 13: (3S)-Citryl-CoA <=> Oxaloacetate + Acetyl-CoA. Reaction R00354. No gene is listed for this step.

## Formaldehyde assimilation, serine pathway (module M00346, partly present)
Step 1: Glycine <=> L-Serine. 5,10-Methylenetetrahydrofolate + Glycine + H2O <=> Tetrahydrofolate + L-Serine (R00945, EC 2.1.2.1). Catalysed by glycine hydroxymethyltransferase: glyA (CNE_1c27380).
Step 2: L-Serine <=> Hydroxypyruvate. L-Serine + Glyoxylate <=> Hydroxypyruvate + Glycine (R00588, EC 2.6.1.45). Catalysed by alanine-glyoxylate transaminase / serine-glyoxylate transaminase / serine-pyruvate transaminase: sgaA (CNE_2c11310).
Step 3: Hydroxypyruvate <=> D-Glycerate. D-Glycerate + NAD+ <=> Hydroxypyruvate + NADH + H+ (R01388, EC 1.1.1.29, 1.1.1.81). Catalysed by glycerate dehydrogenase: hprA (CNE_2c05540), hprA (CNE_BB1p10160); glyoxylate/hydroxypyruvate/2-ketogluconate reductase: gyaR2 (CNE_1c24690); glyoxylate/hydroxypyruvate reductase: ghrA (CNE_1c01760), serA1 (CNE_1c17470), serA3 (CNE_2c08040).
Step 4: D-Glycerate <=> 2-Phospho-D-glycerate. D-Glycerate + ATP <=> 2-Phospho-D-glycerate + ADP (R08572, EC 2.7.1.165). Catalysed by glycerate 2-kinase: glxK2 (CNE_2c05560), glxK (CNE_BB1p10190); glycerate 2-kinase: ttuD1 (CNE_1c05000), ttuD2 (CNE_1c20650), ttuD3 (CNE_1c35500).
Step 5: 2-Phospho-D-glycerate <=> Phosphoenolpyruvate. 2-Phospho-D-glycerate <=> Phosphoenolpyruvate + H2O (R00658, EC 4.2.1.11). Catalysed by enolase 1/2/3: eno1 (CNE_1c11340), eno2 (CNE_1c20630).
Step 6: Phosphoenolpyruvate <=> Oxaloacetate. Reaction R00345 (ppc), as in step 3 of module M00173.
Step 7: Oxaloacetate <=> (S)-Malate. Reaction R00342 (mdh), as in step 8 of module M00982.
Step 8: (S)-Malate <=> L-Malyl-CoA. Reaction R01256. No gene is listed for this step.
Step 9: L-Malyl-CoA <=> Glyoxylate. L-Malyl-CoA <=> Acetyl-CoA + Glyoxylate (R00473, EC 4.1.3.24). Catalysed by malyl-CoA/(S)-citramalyl-CoA lyase: mcl (CNE_BB1p10140).
Step 10: Glyoxylate <=> Glycine. Reaction R00588 (sgaA), as in step 2 of module M00346.

## Lysine degradation, bacteria, L-lysine => glutarate => succinate/acetyl-CoA (module M00957, partly present)
Step 1: L-Lysine <=> 5-Aminopentanamide. Reaction R00449. No gene is listed for this step.
Step 2: 5-Aminopentanamide <=> 5-Aminopentanoate. Reaction R02273. No gene is listed for this step.
Step 3: 5-Aminopentanoate <=> 5-Oxopentanoate. 5-Aminopentanoate + 2-Oxoglutarate <=> 5-Oxopentanoate + L-Glutamate (R02274, EC 2.6.1.48). Catalysed by 4-aminobutyrate aminotransferase / (S)-3-amino-2-methylpropionate transaminase / 5-aminovalerate transaminase: gabT (CNE_1c17400).
